One subsystem of YT_bin_34_pep (JianfengLiu1/Biohydrogen_GEMs_iMeta), a genome-scale metabolic model of an organism or community that the file does not name: 23 reactions and 15 genes.
The model file names no subsystems; reactions are grouped by the subsystem or pathway that their identifiers have in BiGG, VMH, KEGG or MetaCyc, so a group may be only a fragment of its pathway.

1. Arsenate reductase, EC 1.20.4.1
   Arsenate + 2 Reduced glutathione + 2 H+ → Arsenite + Oxidized glutathione + H2O  (cytosol)

2. Calcium / sodium antiporter (1:1)
   Calcium [cytosol] + Sodium [periplasm] ⇌ Calcium [periplasm] + Sodium [cytosol]

3. FMNH2-dependent monooxygenase (methanesulfonate), EC 1.14.14.34, 1.14.14.5
   Reduced FMN + Methanesulfonate + O2 → Formaldehyde + FMN C17H19N4O9P + H2O + H+ + Sulfite  (cytosol)

4. Dicitrate Fe(III) binding (spontaneous)
   2 Citrate + Iron (Fe3+) → Fe(III)dicitrate  (extracellular space)
   Genes: none (spontaneous)

5. Ferroxidase, EC 1.16.3.1
   4 Fe2+ + 4 H+ + O2 → 4 Iron (Fe3+) + 2 H2O  (periplasm)

6. Iron (III) transport via ABC system (periplasm to cytoplasm), EC 3.6.3.30
   ATP [cytosol] + Iron (Fe3+) [periplasm] + H2O [cytosol] → ADP [cytosol] + Iron (Fe3+) [cytosol] + H+ [cytosol] + Phosphate [cytosol]
   Genes: YT_bin_34_GM001959

7. Hydrogen sulfide oxidation
   Hydrogen sulfide + 2 O2 → 2 H+ + Sulfate  (cytosol)
   Genes: none (spontaneous)

8. Ammonia reversible transport (periplasm)
   Ammonium [periplasm] ⇌ Ammonium [cytosol]
   Genes: none (spontaneous)

9. Nickel transport via ABC system (uptake, periplasm), EC 3.6.3.24
   ATP [cytosol] + H2O [cytosol] + Nickel [periplasm] → ADP [cytosol] + H+ [cytosol] + Nickel [cytosol] + Phosphate [cytosol]
   Genes: YT_bin_34_GM000167 and YT_bin_34_GM000169

10. NO transport (diffusion)
   Nitric oxide [periplasm] ⇌ Nitric oxide [cytosol]
   Genes: none (spontaneous)

11. O2 transport via diffusion (periplasm)
   O2 [periplasm] ⇌ O2 [cytosol]
   Genes: none (spontaneous)

12. Phosphate reversible transport via symport (periplasm)
   H+ [periplasm] + Phosphate [periplasm] → H+ [cytosol] + Phosphate [cytosol]
   Genes: YT_bin_34_GM001171

13. Phosphate transport via ABC system (uptake, periplasm), EC 3.6.3.27
   ATP [cytosol] + H2O [cytosol] + Phosphate [periplasm] → ADP [cytosol] + H+ [cytosol] + 2 Phosphate [cytosol]
   Genes: YT_bin_34_GM001285

14. Salmochelin S4 Fe III transport via ABC system periplasm
   ATP [cytosol] + H2O [cytosol] + Salmochelin-S4-Fe-III [periplasm] → ADP [cytosol] + H+ [cytosol] + Phosphate [cytosol] + Salmochelin-S4-Fe-III [cytosol]
   Genes: YT_bin_34_GM001862

15. Salmochelin S4 Fe III reduction Fe III unloading
   FADH2 + 2 Salmochelin-S4-Fe-III → FAD + 2 Fe2+ + 4 H+ + 2 Salmochelin-S4  (cytosol)

16. Salmochelin S4 transport secretion periplasm
   H+ [periplasm] + Salmochelin-S4 [periplasm] → H+ [cytosol] + Salmochelin-S4 [extracellular space]

17. Sulfate transport in via proton symport (periplasm to cytoplasm)
   H+ [periplasm] + Sulfate [periplasm] → H+ [cytosol] + Sulfate [cytosol]
   Genes: YT_bin_34_GM002124

18. Sulfate transport via ABC system (periplasm), EC 3.6.3.25
   ATP [cytosol] + H2O [cytosol] + Sulfate [periplasm] → ADP [cytosol] + H+ [cytosol] + Phosphate [cytosol] + Sulfate [cytosol]
   Genes: YT_bin_34_GM000627 or YT_bin_34_GM001009 or YT_bin_34_GM001959

19. Potassium ABC transporter (periplasm), EC 3.6.3.10, 3.6.3.12
   ATP [cytosol] + H2O [cytosol] + Potassium [periplasm] → ADP [cytosol] + H+ [cytosol] + Potassium [cytosol] + Phosphate [cytosol]
   Genes: YT_bin_34_GM000737 or YT_bin_34_GM000738

20. Potassium transport out via proton antiport (periplasm)
   H+ [periplasm] + Potassium [cytosol] → H+ [cytosol] + Potassium [periplasm]
   Genes: YT_bin_34_GM001153 or YT_bin_34_GM001653

21. Potassium transport in via proton symport (periplasm)
   H+ [periplasm] + Potassium [periplasm] → H+ [cytosol] + Potassium [cytosol]
   Genes: YT_bin_34_GM000040

22. Magnesium (Mg+2) transport in/out via proton antiport (periplasm)
   2 H+ [periplasm] + Magnesium [cytosol] → 2 H+ [cytosol] + Magnesium [periplasm]

23. Magnesium (Mg+2) ABC transporter (ubtake, periplasm), EC 3.6.3.2
   ATP [cytosol] + H2O [cytosol] + Magnesium [periplasm] → ADP [cytosol] + H+ [cytosol] + Magnesium [cytosol] + Phosphate [cytosol]
   Genes: YT_bin_34_GM001424

Genes: YT_bin_34_GM001959, YT_bin_34_GM000737, YT_bin_34_GM000738, YT_bin_34_GM000040, YT_bin_34_GM001153, YT_bin_34_GM001653, YT_bin_34_GM001424, YT_bin_34_GM000167, YT_bin_34_GM000169, YT_bin_34_GM001171, YT_bin_34_GM001285, YT_bin_34_GM001862, YT_bin_34_GM002124, YT_bin_34_GM000627, YT_bin_34_GM001009

Subsystem: Inorganic Ion Transport and Metabolism